One subsystem of EMBL GEMs Helicobacter cinaedi CCUG 18818 ATCC BAA 847, a genome-scale metabolic model of Helicobacter cinaedi CCUG 18818 ATCC BAA 847: 35 reactions and 11 genes.
The model file names no subsystems; reactions are grouped by the subsystem or pathway that their identifiers have in BiGG, VMH, KEGG or MetaCyc, so a group may be only a fragment of its pathway.

- Butanoyl-CoA + FAD ⇌ Crotonoyl-CoA + FADH2 in the cytosol. Acyl-CoA dehydrogenase (butanoyl-CoA) (EC 1.3.99.3), encoded by WP_002957012.1.
- (S)-3-Hydroxybutanoyl-CoA ⇌ Crotonoyl-CoA + H2O in the cytosol. 3-hydroxyacyl-CoA dehydratase (3-hydroxybutanoyl-CoA) (EC 4.2.1.55), no gene assigned.
- FAD + Hexanoyl-CoA (n-C6:0CoA) ⇌ FADH2 + Trans-Hex-2-enoyl-CoA in the cytosol. Acyl-CoA dehydrogenase (hexanoyl-CoA) (EC 1.3.99.3), encoded by WP_002957012.1.
- (S)-3-Hydroxyhexanoyl-CoA ⇌ H2O + Trans-Hex-2-enoyl-CoA in the cytosol. 3-hydroxyacyl-CoA dehydratase (3-hydroxyhexanoyl-CoA) (EC 4.2.1.74), no gene assigned.
- FAD + Tetradecanoyl-CoA (n-C14:0CoA) ⇌ FADH2 + Trans-Tetradec-2-enoyl-CoA in the cytosol. Acyl-CoA dehydrogenase (tetradecanoyl-CoA) (EC 1.3.99.3), no gene assigned.
- Tetradecenoyl-CoA (n-C14:1CoA) ⇌ Trans-Tetradec-2-enoyl-CoA in the cytosol. 3-cis-2-trans-enoyl-CoA isomerase (EC 5.3.3.8), encoded by WP_002956139.1.
- Hexadecenoyl-CoA (n-C16:1CoA) ⇌ Trans-Hexadec-2-enoyl-CoA in the cytosol. 3-cis-2-trans-enoyl-CoA isomerase (EC 5.3.3.8), encoded by WP_002956139.1.
- FAD + Palmitoyl-CoA (n-C16:0CoA) ⇌ FADH2 + Trans-Hexadec-2-enoyl-CoA in the cytosol. Acyl-CoA dehydrogenase (hexadecanoyl-CoA) (EC 1.3.99.3), no gene assigned.
- Octadecenoyl-CoA (n-C18:1CoA) ⇌ Trans-Octadec-2-enoyl-CoA in the cytosol. 3-cis-2-trans-enoyl-CoA isomerase (EC 5.3.3.8), encoded by WP_002956139.1.
- (S)-3-Hydroxyoctadecanoyl-CoA ⇌ H2O + Trans-Octadec-2-enoyl-CoA in the cytosol. 3-hydroxyacyl-CoA dehydratase (3-hydroxyoctadecanoyl-CoA) (EC 4.2.1.134), encoded by WP_002956089.1.
- Acetoacetyl-CoA + H+ + NADH ⇌ (S)-3-Hydroxybutanoyl-CoA + NAD+ in the cytosol. 3-hydroxyacyl-CoA dehydrogenase (acetoacetyl-CoA) (EC 1.1.1.35), no gene assigned.
- (S)-3-Hydroxyoctadecanoyl-CoA + NAD+ → 3-Oxooctadecanoyl-CoA + H+ + NADH in the cytosol. 3-hydroxyacyl-CoA dehydrogenase (3-oxooctadecanoyl-CoA) (EC 1.1.1.35), encoded by WP_002956139.1.
- 3-Oxooctadecanoyl-CoA + CoA ⇌ Acetyl-CoA + Palmitoyl-CoA (n-C16:0CoA) in the cytosol. Acetyl-CoA acyltransferase (hexadecanoyl-CoA), (r), no gene assigned.
- Acetyl-CoA + Butanoyl-CoA ⇌ 3-Oxohexanoyl-CoA + CoA in the cytosol. Acetyl-CoA C-acyltransferase (butanoyl-CoA) (r) (EC 2.3.1.9), no gene assigned.
- 3-Oxohexanoyl-CoA + H+ + NADH ⇌ (S)-3-Hydroxyhexanoyl-CoA + NAD+ in the cytosol. 3-hydroxyacyl-CoA dehydrogenase (3-oxohexanoyl-CoA) (EC 1.1.1.35), no gene assigned.
- (S)-3-Hydroxyhexanoyl-CoA + NAD+ → 3-Oxohexanoyl-CoA + H+ + NADH in the cytosol. 3-hydroxyacyl-CoA dehydrogenase (3-oxohexanoyl-CoA) (EC 1.1.1.35), encoded by WP_002956139.1.
- Acetyl-CoA + ATP + Bicarbonate → ADP + H+ + Malonyl-CoA + Phosphate in the cytosol. Acetyl-CoA carboxylase (EC 6.4.1.2), no gene assigned.
- Acyl carrier protein + Malonyl-CoA ⇌ CoA + Malonyl-[acyl-carrier protein] in the cytosol. Malonyl-CoA-ACP transacylase (EC 2.3.1.86), encoded by WP_002955813.1.
- Acetoacetyl-ACP + 17 H+ + 5 Malonyl-[acyl-carrier protein] + 12 NADPH → 5 Acyl carrier protein + 5 CO2 + 6 H2O + Myristoyl-ACP (n-C14:0ACP) + 12 NADP+ in the cytosol. Fatty acid biosynthesis (n-C14:0), encoded by WP_002955887.1 and WP_002956032.1 and WP_002957059.1 and WP_002957061.1.
- Acyl carrier protein + Acetyl-CoA ⇌ Acetyl-ACP + CoA in the cytosol. Acetyl-CoA ACP transacylase (EC 2.3.1.86), encoded by WP_002955787.1 or WP_015453403.1 or (WP_015453290.1 and WP_015453403.1).
- Acetyl-ACP + H+ + Malonyl-[acyl-carrier protein] → Acyl carrier protein + Acetoacetyl-ACP + CO2 in the cytosol. Beta-ketoacyl-ACP synthase (EC 2.3.1.86), encoded by WP_002957061.1 or WP_015453403.1.
- Acetoacetyl-ACP + 20 H+ + 6 Malonyl-[acyl-carrier protein] + 14 NADPH → 6 Acyl carrier protein + 6 CO2 + 7 H2O + 14 NADP+ + Palmitoyl-ACP (n-C16:0ACP) in the cytosol. Fatty acid biosynthesis (n-C16:0), encoded by WP_002955887.1 and WP_002956032.1 and WP_002957059.1 and WP_002957061.1.
- Acetoacetyl-ACP + 22 H+ + 7 Malonyl-[acyl-carrier protein] + 15 NADPH → 7 Acyl carrier protein + 7 CO2 + 8 H2O + 15 NADP+ + Cis-octadec-11-enoyl-[acyl-carrier protein] (n-C18:1) in the cytosol. Fatty acid biosynthesis (n-C18:1), encoded by WP_002955887.1 and WP_002956032.1 and WP_002957059.1 and WP_002957061.1.
- Acetyl-CoA + H+ + Malonyl-[acyl-carrier protein] → Acetoacetyl-ACP + CO2 + CoA in the cytosol. Beta-ketoacyl-ACP synthase (2) (EC 2.3.1.180), encoded by WP_002955787.1 or WP_015453403.1.
- H+ + Malonyl-[acyl-carrier protein] → Acetyl-ACP + CO2 in the cytosol. Malonyl-ACP decarboxylase (EC 4.1.1.87), encoded by WP_015453403.1.
- 3-Oxooctanoyl-CoA + H+ + NADH ⇌ (S)-3-Hydroxyoctanoyl-CoA + NAD+ in the cytosol. 3-hydroxyacyl-CoA dehydrogenase (3-oxooctanoyl-CoA) (EC 1.1.1.35), no gene assigned.
- (S)-3-Hydroxyoctanoyl-CoA + NAD+ → 3-Oxooctanoyl-CoA + H+ + NADH in the cytosol. 3-hydroxyacyl-CoA dehydrogenase (3-oxooctanoyl-CoA) (EC 1.1.1.35), encoded by WP_002956139.1.
- 3-Oxodecanoyl-CoA + H+ + NADH ⇌ (S)-3-Hydroxydecanoyl-CoA + NAD+ in the cytosol. 3-hydroxyacyl-CoA dehydrogenase (3-oxodecanoyl-CoA) (EC 1.1.1.35), no gene assigned.
- (S)-3-Hydroxydecanoyl-CoA + NAD+ → 3-Oxodecanoyl-CoA + H+ + NADH in the cytosol. 3-hydroxyacyl-CoA dehydrogenase (3-oxodecanoyl-CoA) (EC 1.1.1.35), encoded by WP_002956139.1.
- 3-Oxododecanoyl-CoA + H+ + NADH ⇌ (S)-3-Hydroxydodecanoyl-CoA + NAD+ in the cytosol. 3-hydroxyacyl-CoA dehydrogenase (3-oxododecanoyl-CoA) (EC 1.1.1.35), no gene assigned.
- (S)-3-Hydroxydodecanoyl-CoA + NAD+ → 3-Oxododecanoyl-CoA + H+ + NADH in the cytosol. 3-hydroxyacyl-CoA dehydrogenase (3-oxododecanoyl-CoA) (EC 1.1.1.35), encoded by WP_002956139.1.
- 3-Oxotetradecanoyl-CoA + H+ + NADH ⇌ (S)-3-Hydroxytetradecanoyl-CoA + NAD+ in the cytosol. 3-hydroxyacyl-CoA dehydrogenase (3-oxotetradecanoyl-CoA) (EC 1.1.1.35), no gene assigned.
- (S)-3-Hydroxytetradecanoyl-CoA + NAD+ → 3-Oxotetradecanoyl-CoA + H+ + NADH in the cytosol. 3-hydroxyacyl-CoA dehydrogenase (3-oxotetradecanoyl-CoA) (EC 1.1.1.35), encoded by WP_002956139.1.
- 3-Oxohexadecanoyl-CoA + H+ + NADH ⇌ (S)-3-Hydroxyhexadecanoyl-CoA + NAD+ in the cytosol. 3-hydroxyacyl-CoA dehydrogenase (3-oxohexadecanoyl-CoA) (EC 1.1.1.35), no gene assigned.
- (S)-3-Hydroxyhexadecanoyl-CoA + NAD+ → 3-Oxohexadecanoyl-CoA + H+ + NADH in the cytosol. 3-hydroxyacyl-CoA dehydrogenase (3-oxohexadecanoyl-CoA) (EC 1.1.1.35), encoded by WP_002956139.1.

Genes: WP_002957012.1, WP_002955787.1, WP_015453403.1, WP_015453290.1, WP_002955887.1, WP_002956032.1, WP_002957059.1, WP_002957061.1, WP_002956139.1, WP_002956089.1, WP_002955813.1

Subsystem: Membrane Lipid Metabolism